Path2Models BMID000000140864: Xylene degradation
Organism: Methylobacterium populi (strain ATCC BAA-705 / NCIMB 13946 / BJ001)
5 reactions and 6 genes.
The model assigns no subsystems; reactions are grouped by the KEGG pathway of their KEGG reaction, so a group may be only a fragment of its pathway. Arrows are two-way because the pipeline did not curate directions.

- H(+) + NADH(2-) + dioxygen + p-cumate ⇌ cis-5,6-dihydroxy-4-isopropylcyclohexa-1,3-dienecarboxylate + NAD(+) in the intracellular. R05247 (EC 1.13.11.-, 1.14.12.-), encoded by MPOP_RS04585.
- H(+) + NADH(2-) + acetyl-CoA(4-) ⇌ CoA + acetaldehyde + NAD(+) in the intracellular. acetaldehyde:NAD+ oxidoreductase (CoA-acetylating) (EC 1.2.1.10), encoded by MetaCyc_GHMI_1279_MONOMER or MetaCyc_GHMI_1285_MONOMER or MetaCyc_GHMI_3672_MONOMER or MetaCyc_GHMI_4788_MONOMER.
- 2-Hydroxy-5-methyl-cis,cis-muconate ⇌ 5-methyl-2-oxo-3-hexene-1,6-dioate in the intracellular. 2-Hydroxy-5-methyl-cis,cis-muconate 2-Oxo-5-methyl-cis-muconate isomerase (EC 5.3.2.-), encoded by MPOP_RS06625.
- 2-Hydroxy-cis-hex-2,4-dienoate + H2O ⇌ 4-hydroxy-2-oxohexanoate in the intracellular. R05297 (EC 4.2.1.132, 4.2.1.80), no gene assigned.
- pyruvate + propanal ⇌ 4-hydroxy-2-oxohexanoate in the intracellular. R05298 (EC 4.1.3.-, 4.1.3.39), no gene assigned.

Genes: MPOP_RS04585, MPOP_RS06625, MetaCyc_GHMI_1279_MONOMER, MetaCyc_GHMI_1285_MONOMER, MetaCyc_GHMI_3672_MONOMER, MetaCyc_GHMI_4788_MONOMER